metacyc:pyruvate fermentation to propanoate I in Escherichia coli K-12
Subsystem of Escherichia coli str. K-12 substr. MG1655 merged with RP_model_1_1 (brsynth/rptools), a genome-scale metabolic model of Escherichia coli K-12. It holds 5 reactions and 6 genes.
The model file names no subsystems; reactions are grouped by the subsystem or pathway that their identifiers have in BiGG, VMH, KEGG or MetaCyc, so a group may be only a fragment of its pathway.

1. R29CE564, EC 1.1.1.299, 1.1.1.37
   H(+) + NADH + oxaloacetate ⇌ NAD(+) + (S)-malate  (cytoplasm)
   Genes: MDH_ECOLI

2. RED78552D, EC 4.2.1.2
   H2O + fumarate ⇌ (S)-malate  (cytoplasm)
   Genes: FUMA_ECOLI or FUMB_ECOLI or FUMC_ECOLI

3. R7E177A0B
   succinate + propanoyl-CoA → propanoate + succinyl-CoA  (cytoplasm)
   Genes: SCPC_ECOLI

4. RD0011019, EC 5.4.99.2
   succinyl-CoA → (R)-methylmalonyl-CoA  (cytoplasm)
   Genes: SCPA_ECOLI

5. REA0C78B9, EC 5.1.99.1
   (R)-methylmalonyl-CoA ⇌ (S)-methylmalonyl-CoA  (cytoplasm)

Genes: MDH_ECOLI, SCPC_ECOLI, SCPA_ECOLI, FUMA_ECOLI, FUMB_ECOLI, FUMC_ECOLI